VITAMIN B6 METABOLISM in an organism or community that the file does not name
Subsystem of AUG25_reduced_model_CF_WT_P6_Bio141 (LewisLabUCSD/iCHO3K), a genome-scale metabolic model of an organism or community that the file does not name. It holds 10 reactions and 5 genes.

1. hypothetical enyme (HYPOE), EC 3.1.3.74
   h2o + pyridoxamine 5'-phosphate => phosphate + pyridoxamine  (cytosol)
   Genes: Phospho2 or Pdxp

2. pyridoxamine kinase (PYDAMK), EC 2.7.1.35
   atp c10h12n5o13p3 + pyridoxamine => proton + adp c10h12n5o10p2 + pyridoxamine 5'-phosphate  (cytosol)
   Genes: Pdxk or LOC100751202

3. pyridoxamine 5'-phosphate oxidase (PYAM5POr)
   h2o + o2 + pyridoxamine 5'-phosphate <=> ammonium + hydrogen peroxide + pyridoxal 5'-phosphate  (cytosol)
   Genes: Pnpo

4. pyridoxine 5'-phosphate oxidase (PDX5PO)
   o2 + pyridoxine 5'-phosphate <=> hydrogen peroxide + pyridoxal 5'-phosphate  (cytosol)
   Genes: Pnpo

5. Pyridoxal 5-phosphate phosphatase (PYDXPP), EC 3.1.3.74
   h2o + pyridoxal 5'-phosphate => phosphate + pyridoxal  (cytosol)
   Genes: Phospho2 or Pdxp

6. pyridoxal kinase (PYDXK), EC 2.7.1.35
   atp c10h12n5o13p3 + pyridoxal => proton + adp c10h12n5o10p2 + pyridoxal 5'-phosphate  (cytosol)
   Genes: Pdxk or LOC100751202

7. 4-Methyl-2-oxopentanoate:lipoamide oxidoreductase(decarboxylating and acceptor-2-methylpropanoylating) (r0388)
   h2o + o2 + pyridoxamine => ammonium + hydrogen peroxide + pyridoxal  (cytosol)
   Genes: Pnpo

8. Pyridoxine 5-phosphate phosphatase (PDXPP), EC 3.1.3.74
   h2o + pyridoxine 5'-phosphate => phosphate + pyridoxine  (cytosol)
   Genes: Phospho2 or Pdxp

9. pyridoxine kinase (PYDXNK), EC 2.7.1.35
   atp c10h12n5o13p3 + pyridoxine => proton + adp c10h12n5o10p2 + pyridoxine 5'-phosphate  (cytosol)
   Genes: Pdxk or LOC100751202

10. pyridoxine oxidase (r0389)
   o2 + pyridoxine => hydrogen peroxide + pyridoxal  (cytosol)
   Genes: Pnpo

Genes: Phospho2, Pdxp, Pnpo, Pdxk, LOC100751202